Nicotinate and nicotinamide metabolism in an organism or community that the file does not name
Subsystem of 645463.57.PATRIC.KEGGprot.bhi (csbl/cdifficile_diet_interactions), a genome-scale metabolic model of an organism or community that the file does not name. It holds 15 reactions and 16 genes.
The model file names no subsystems; reactions are grouped by the subsystem or pathway that their identifiers have in BiGG, VMH, KEGG or MetaCyc, so a group may be only a fragment of its pathway.
Gene identifiers with a prefix, such as cdf:CD630_23710, appear to be sequence matches in KEGG and can belong to other species.

1. L-Aspartate Oxidase, EC 1.4.3.16
   O2 + L-Aspartate => Iminoaspartate + H2O2  (cytosol)
   Genes: cdf:CD630_23710

2. Quinolinate Synthase, EC 2.5.1.72
   Glycerone-phosphate + Iminoaspartate => Quinolinate + 2 H2O + Phosphate + H+  (cytosol)
   Genes: cdl:CDR20291_2259

3. Rxnbwi-19.X, EC 2.7.1.23
   ATP + NAD <=> NADP + ADP + H+  (cytosol)
   Genes: cdf:CD630_10490

4. Nad(+) Synthetase, EC 6.3.1.5, 6.3.5.1
   Deamido-NAD + ATP + NH3 => NAD + PPi + AMP + 2 H+  (cytosol)
   Genes: cdc:CD196_0744

5. Nicotinamide-D-ribonucleotide amidohydrolase, EC 3.5.1.42
   Nicotinamide ribonucleotide + H2O <=> Nicotinate ribonucleotide + NH3  (cytosol)
   Genes: cdf:CD630_14090

6. Nicotinate Phosphoribosyltransferase, EC 2.4.2.11
   PPi + Nicotinate ribonucleotide <=> Niacin + PRPP  (cytosol)
   Genes: aaxa:NCTC10138_01451 or cdf:CD630_35430

7. Nicotinate D-ribonucleoside:orthophosphate ribosyltransferase, EC 2.4.2.1
   Nicotinate D-ribonucleoside + Phosphate <=> H+ + Niacin + Ribose 1-phosphate  (cytosol)
   Genes: ols:Olsu_1422 or cdc:CD196_1084

8. nicotinate:NADP+ 6-oxidoreductase (hydroxylating), EC 1.17.1.5
   H2O + NADP + Niacin <=> 6-Hydroxynicotinate + NADPH + H+  (cytosol)
   Genes: dor:Desor_1381

9. Nicotinamidase, EC 3.5.1.19, 3.5.1.4
   H2O + Nicotinamide <=> NH3 + Niacin  (cytosol)
   Genes: fia:NA23_04480

10. N-Ribosylnicotinamide:orthophosphate ribosyltransferase, EC 2.4.2.1
   Phosphate + N-Ribosylnicotinamide <=> H+ + Nicotinamide + Ribose 1-phosphate  (cytosol)
   Genes: ols:Olsu_1422 or cdc:CD196_1084

11. Nicotinate D-ribonucleotide phosphohydrolase, EC 3.1.3.5
   H2O + Nicotinate ribonucleotide => Nicotinate D-ribonucleoside + Phosphate  (cytosol)
   Genes: cdc:CD196_2377 or caqu:CAQU_08040 or tco:Theco_1499

12. N-ribosylnicotinamide ribohydrolase, EC 3.2.2.-, 3.2.2.1
   N-Ribosylnicotinamide + H2O => Nicotinamide + beta-D-Ribofuranose + H+  (cytosol)
   Genes: cdc:CD196_1605

13. ATP:N-ribosylnicotinamide 5'-phosphotransferase, EC 2.7.1.22
   ATP + N-Ribosylnicotinamide <=> ADP + H+ + Nicotinamide ribonucleotide  (cytosol)
   Genes: smf:Smon_0517

14. Nicotinamide ribonucleotide phosphohydrolase, EC 3.1.3.5
   H2O + Nicotinamide ribonucleotide <=> Phosphate + N-Ribosylnicotinamide  (cytosol)
   Genes: cdc:CD196_2377 or caqu:CAQU_08040 or tco:Theco_1499

15. ATP:nicotinamide-nucleotide adenylyltransferase, EC 2.7.7.1, 2.7.7.18
   ATP + Nicotinamide ribonucleotide <=> NAD + PPi  (cytosol)

Genes: cdf:CD630_14090, cdc:CD196_1605, smf:Smon_0517, cdf:CD630_23710, aaxa:NCTC10138_01451, cdf:CD630_35430, cdc:CD196_2377, caqu:CAQU_08040, tco:Theco_1499, cdl:CDR20291_2259, ols:Olsu_1422, cdc:CD196_1084, cdf:CD630_10490, dor:Desor_1381, cdc:CD196_0744, fia:NA23_04480